Beta-alanine metabolism in Helicobacter pylori N6
Subsystem of AGORA2 Helicobacter pylori N6, a genome-scale metabolic model of Helicobacter pylori N6, version 2.01. It holds 3 reactions and 4 genes.
Reactions are grouped by the subsystem they have in other AGORA2 strains.

- 4-Aminobutanal + Water + Nicotinamide adenine dinucleotide -> 4-Aminobutanoate + 2 proton + Nicotinamide adenine dinucleotide - reduced in the cytoplasm. Aminobutyraldehyde Dehydrogenase (EC 1.2.1.-, 1.2.1.19, 1.2.1.3), encoded by HPN6_RS03165 or WP_000860932.1. Rhea 19108; KEGG R02549; MetaNetX MNXR95191.
- L-aspartate + proton -> beta-alanine + Carbon dioxide in the cytoplasm. Aspartate 1-Decarboxylase (EC 4.1.1.11, 4.1.1.15), encoded by 102616.3.955.peg. Rhea 19500; KEGG R00489; MetaNetX MNXR96077.
- Anserine + Water <-> 3-Methylhistidine + beta-alanine in the cytoplasm. beta-Alanyl-N(pai)-methyl-L-histidine hydrolase, encoded by HPN6_RS00380.